Lysine metabolism in Acinetobacter baumannii 48055
Subsystem of AGORA2 Acinetobacter baumannii 48055, a genome-scale metabolic model of Acinetobacter baumannii 48055, version 2.01. It holds 10 reactions and 16 genes.

reaction | equation | compartment | EC | gene rule | PMID
4-hydroxy-tetrahydrodipicolinate synthase | L-Aspartate 4-semialdehyde + Pyruvate ⇌ 4-hydroxy-tetrahydrodipicolinate + H2O + H+ | cytosol | - | 1293574.3.1118.peg or 1293574.3.232.peg or 1293574.3.2882.peg | -
4-hydroxy-tetrahydrodipicolinate reductase | 4-hydroxy-tetrahydrodipicolinate + H+ + NADH ⇌ H2O + NAD+ + 2,3,4,5-Tetrahydrodipicolinate | cytosol | - | 1293574.3.1095.peg | -
tetrahydrodipicolinate succinylase | H2O + Succinyl-CoA + 2,3,4,5-Tetrahydrodipicolinate → CoA + N-Succinyl-2-L-amino-6-oxoheptanedioate | cytosol | 2.3.1.117 | 1293574.3.399.peg | -
succinyldiaminopimelate transaminase | 2-Oxoglutarate + N-Succinyl-LL-2,6-diaminoheptanedioate ⇌ L-glutamate + N-Succinyl-2-L-amino-6-oxoheptanedioate | cytosol | 2.6.1.17 | 1293574.3.2744_10.peg | -
Acetyl-L,L-diaminopimelate aminotransferase | 2-Oxoglutarate + N6-Acetyl-LL-2,6-diaminoheptanedioate ⇌ N Acetyl L 2 amino 6 oxopimelate + L-glutamate | cytosol | 2.6.1.- | 1293574.3.2943.peg or 1293574.3.3561.peg or 1293574.3.382.peg | -
N-acetyl-L,L-diaminopimelate deacetylase | H2O + N6-Acetyl-LL-2,6-diaminoheptanedioate ⇌ LL-2,6-Diaminoheptanedioate + Acetate | cytosol | 3.5.1.47 | 1293574.3.1974_17.peg | -
diaminopimelate epimerase | LL-2,6-Diaminoheptanedioate ⇌ meso-2,6-Diaminoheptanedioate | cytosol | 5.1.1.7 | H670_RS0110095 | -
diaminopimelate decarboxylase | meso-2,6-Diaminoheptanedioate + H+ → CO2 + L-lysine | cytosol | 4.1.1.20 | 1293574.3.190_22.peg or 1293574.3.2127_22.peg or 1293574.3.2269_21.peg | -
Lysine 2,3-aminomutase (EC 5.4.3.2) | L-lysine ⇌ (3S)-3,6-Diaminohexanoate | cytosol | 5.4.3.2 | H670_RS0102605 | -
succinyl-diaminopimelate desuccinylase | H2O + N-Succinyl-LL-2,6-diaminoheptanedioate → LL-2,6-Diaminoheptanedioate + Succinate | cytosol | 3.5.1.18 | 1293574.3.2239.peg | -